Exchange and demand reactions in an organism or community that the file does not name
Subsystem of E. coli iJR904 (bioasp/meneco-pp), a genome-scale metabolic model of an organism or community that the file does not name. It holds 7 reactions.

Boundary reactions, extraorganism, both ways: 3-(3-hydroxy-phenyl)propionate; Dihydroxyacetone; glc-D; D-Glyceraldehyde; Maltopentaose; Maltotetraose; Nicotinamide adenine dinucleotide.